Cysteine Metabolism in Clostridium chauvoei JF4335
Subsystem of EMBL GEMs Clostridium chauvoei JF4335, a genome-scale metabolic model of Clostridium chauvoei JF4335. It holds 10 reactions and 10 genes.
The model file names no subsystems; reactions are grouped by the subsystem or pathway that their identifiers have in BiGG, VMH, KEGG or MetaCyc, so a group may be only a fragment of its pathway.

reaction | equation | compartment | EC | gene rule | PMID
Alanyl aminopeptidase (cys-gly) | Cys-Gly + H2O => L-Cysteine + Glycine | cytosol | 3.4.13.18 | nifS [WP_021875469_1] or BTM20_RS11765 [WP_021876541_1] or WP_079481020.1 | -
Cysteine desulfurase | L-Cysteine => L-Alanine + Sulfur | cytosol | - | nifS [WP_021875469_1] | -
Sulfate adenyltransferase | ATP + GTP + H2O + Sulfate => Adenosine 5'-phosphosulfate + GDP + Phosphate + Diphosphate | cytosol | 2.7.7.4 | tuf [WP_079481046_1] | -
Adenylyl-sulfate kinase | Adenosine 5'-phosphosulfate + ATP => ADP + H+ + 3'-Phosphoadenylyl sulfate | cytosol | 2.7.1.25 | BTM20_RS03100 [WP_021874828_1] | -
Phosphoadenylyl-sulfate reductase (thioredoxin) | 3'-Phosphoadenylyl sulfate + Reduced thioredoxin => 2 H+ + Adenosine 3',5'-bisphosphate + Sulfite + Oxidized thioredoxin | cytosol | 1.8.4.8 | trxA [WP_021875352_1] | -
3',5'-bisphosphate nucleotidase | H2O + Adenosine 3',5'-bisphosphate => AMP + Phosphate | cytosol | 3.1.3.7 | - | -
Phosphoadenylyl-sulfate reductase (glutaredoxin) | Glutaredoxin (reduced) + 3'-Phosphoadenylyl sulfate => Glutaredoxin (oxidized) + 2 H+ + Adenosine 3',5'-bisphosphate + Sulfite | cytosol | 1.8.4.8 | BTM20_RS01010 [WP_021876911_1] | -
Serine O-acetyltransferase | Acetyl-CoA + L-Serine <=> O-Acetyl-L-serine + CoA | cytosol | 2.3.1.30 | epsC [WP_021876476_1] | -
Cysteine synthase | O-Acetyl-L-serine + Hydrogen sulfide => Acetate + L-Cysteine + H+ | cytosol | 2.5.1.65 | cysK [WP_021876477_1] | -
O-acetyl-L-serine sulfhydrylase | O-Acetyl-L-serine + Thiosulfate => Acetate + S-Sulfo-L-cysteine | cytosol | 2.5.1.47 | fliI [WP_021875216_1] | -